Model Exported from COBRA Toolbox (medeirosfilho1/Integration-paeruginosa): genome-scale metabolic model of Pseudomonas aeruginosa PAO1
File IntegratedModel_2008_MOPS_glycerol_TRFBA.xml in the GitHub repository medeirosfilho1/Integration-paeruginosa.

The model has 1941 reactions, 885 metabolites and 1054 genes. Metabolites by compartment: cytoplasm 760, extracellular 123, periplasm 2.
The model file names no subsystems; reactions are grouped by the subsystem or pathway that their identifiers have in BiGG, VMH, KEGG or MetaCyc, so a group may be only a fragment of its pathway.

Subsystems (reactions, genes):
- Reactions with no subsystem: 755, 484
- Transport: 403, 272
- Exchange and demand reactions: 237, 0
- Cofactor and Prosthetic Group Biosynthesis: 74, 58
- Nucleotide Salvage Pathway: 67, 19
- Arginine and proline metabolism: 32, 23
- Cell Envelope Biosynthesis: 26, 21
- Alternate Carbon Metabolism: 23, 12
- Valine, leucine, and isoleucine metabolism: 23, 10
- Purine and Pyrimidine Biosynthesis: 23, 15
- Glycolysis / Gluconeogenesis: 23, 17
- Transport, extracellular: 21, 7
- tRNA charging: 16, 17
- Threonine and Lysine Metabolism: 14, 10
- Tyrosine, Tryptophan, and Phenylalanine Metabolism: 11, 9
- Pentose phosphate pathway: 11, 5
- Methionine Metabolism: 9, 8
- Histidine metabolism: 9, 8
- Lipopolysaccharide Biosynthesis / Recycling: 8, 6
- Folate Metabolism: 8, 4
- Alanine and Aspartate Metabolism: 8, 6
- Citric Acid Cycle: 8, 8
- Oxidative Phosphorylation: 7, 15
- Cysteine Metabolism: 6, 6
- Membrane Lipid Metabolism: 5, 3
- Amino acids and related molecules: 5, 4
- Anaplerotic Reactions: 5, 5
- Porphyrin and chlorophyll metabolism: 5, 5
- Glycine and Serine Metabolism: 5, 1
- ATP-driven transport: 4, 9
- Nitrogen metabolism: 4, 6
- Glutamate metabolism: 4, 4
- Pyruvate metabolism: 4, 2
- Vitamin B6 metabolism: 4, 1
- Intracellular demand: 4, 0
- Methionine and cysteine metabolism: 3, 2
- Thiamine metabolism: 3, 2
- Fructose and mannose metabolism: 2, 1
- Other function: 2, 1
- Pantothenate and CoA biosynthesis: 2, 1
- Fatty acid synthesis: 2, 1
- Tryptophan metabolism: 2, 2
- Carbohydrates and related molecules: 2, 2
- Galactose metabolism: 2, 1
- Glycine, serine, alanine, and threonine metabolism: 2, 1
- Glycerophospholipid metabolism: 2, 1
- Glutathione metabolism: 2, 1
- Butanoate metabolism: 2, 1
- Transport, Vacuolar: 2, 1
- Amino Acid Metabolism: 2, 1
- Benzoate degradation: 2, 1
- Phenylalanine, tyrosine and tryptophan biosynthesis: 2, 1
- Purine synthesis: 2, 1
- Pyridoxine Metabolism: 2, 1
- Nucleotide interconversion: 2, 1
- Fatty Acid Degradation: 2, 0
- Lipids: 1, 1
- Purine metabolism (De novo): 1, 1
- Purine catabolism: 1, 1
- Peptidoglycan biosynthesis: 1, 1
- Fatty acid biosynthesis: 1, 1
- Cell Wall/Membrane/Envelope Metabolism: 1, 1
- Folate biosynthesis: 1, 1
- Tetrahydramethanopterin Biosynthesis: 1, 1
- Methane metabolism: 1, 3
- GlycolysisGluconeogenesis: 1, 1
- Glyoxylate Metabolism: 1, 1
- Terpenoid backbone biosynthesis: 1, 1
- Ubiquinone and other terpenoid-quinone biosynthesis: 1, 1
- TCA cycle: 1, 1
- Cofactor biosynthesis: Vitamin B12: 1, 1
- Propanoate metabolism: 1, 1
- Tetrahydrobiopterin: 1, 1
- Sulfur metabolism: 1, 1
- Aminosugars metabolism: 1, 1
- Polyprenyl Metabolism: 1, 1
- Nucleotides and nucleic acids: 1, 1
- beta-Alanine metabolism: 1, 0
- Biomass and maintenance functions: 1, 0
- Exchange/demand reaction: 1, 0
- ': 1, 0
- Peptidoglycan Metabolism: 1, 0

Biomass reaction PA_Biomass6_DM: 1e-06 Calcium + 1e-06 Chloride + 0.045754 5-Methyltetrahydrofolate + 0.007686 PA_core_lipidA + 4.5e-05 Acetyl-CoA + 0.446559 L-Alanine + 0.000915 AMP C10H12N5O7P + 0.25714 L-Arginine + 0.20955 L-Asparagine + 0.20955 L-Aspartate + 41.8483 ATP C10H12N5O13P3 + 9.6e-05 cdlp_PA + 5e-06 Coenzyme A + 0.1153 CTP C9H12N3O14P3 + 0.079612 L-Cysteine + 0.022602 DATP C10H12N5O12P3 + 0.023243 DCTP C9H12N3O13P3 + 0.023243 DGTP C10H12N5O13P3 + 0.022602 DTTP C10H13N2O14P3 + 4.5e-05 Flavin adenine dinucleotide oxidized + 0.22877 L-Glutamine + 0.22877 L-Glutamate + 0.532577 Glycine + 0.140922 Glycogen C6H10O5 + 0.185761 GTP C10H12N5O14P3 + 41.6918 H2O + 0.082357 L-Histidine + 0.252562 L-Isoleucine + 0.391654 L-Leucine + 0.298316 L-Lysine + 0.133601 L-Methionine + 1e-06 Manganese + 0.001967 Nicotinamide adenine dinucleotide + 4.5e-05 Nicotinamide adenine dinucleotide - reduced + 0.000118 Nicotinamide adenine dinucleotide phosphate + 0.000366 Nicotinamide adenine dinucleotide phosphate - reduced + 0.001462 pe_PA + 0.025256 Peptidoglycan subunit of Escherichia coli + 0.000353 pg_PA + 0.161054 L-Phenylalanine + 1e-06 Protoheme C34H30FeN4O4 + 0.192166 L-Proline + 3.9e-05 ps_PA + 0.032027 Putrescine + 0.18759 L-Serine + 0.006405 Spermidine + 2e-06 Succinyl-CoA + 0.220534 L-Threonine + 0.049414 L-Tryptophan + 0.119875 L-Tyrosine + 0.002745 UDPglucose + 0.124451 UTP C9H11N2O15P3 + 0.367862 L-Valine => 41.6918 ADP C10H12N5O10P2 + 41.6914 H+ + 41.6936 Phosphate + 0.668191 Diphosphate